# Sulfur relay system - Picosynechococcus sp. PCC 73109
KEGG pathway syv04122
Organism: Picosynechococcus sp. PCC 73109 (Prokaryotes > Bacteria > Cyanobacteriota > Picosynechococcus)
The steps and any description are KEGG's general ones. This genome's genes are matched to them by orthology.
Only part of this genome's gene assignments is listed here.
Class: Genetic Information Processing > Folding, sorting and degradation

Ubiquitin and ubiquitin-like proteins (Ubls) are signalling messengers that control many cellular functions, such as cell proliferation, apoptosis, and DNA repair. It is suggested that Ub-protein modification evolved from prokaryotic sulfurtransfer systems. Molybdenum cofactor (Moco) and thiamin are sulfur-containing cofactors whose biosynthesis includes a key sulfur transfer step that uses unique sulfur carrier proteins, MoaD and ThiS. Ubiquitin, MoaD, and ThiS are all structurally related proteins whose C-termini are activated through adenylation by homologous E1-like enzymes. s2T biosynthesis may share similar chemistry with Moco and thiamin synthesis. In Saccharomyces cerevisiae, Urm1 and Uba4 function as part of a ubl protein conjugation system, though they have sequence homology to bacterial sulfur-transfer enzymes and the ability to function in sulfur transfer.

Interactions and regulation (reference wiring, genes placed by orthology)
- AWQ23_04090 [iscS]/AWQ23_04765 [iscS] activates AWQ23_04695 [TST].
- AWQ23_01580 [moaD] binds AWQ23_01985 [moeZR].
- AWQ23_01580 [moaD] activates AWQ23_08660 [MOCS2B].
- AWQ23_04090 [iscS]/AWQ23_04765 [iscS] activates AWQ23_01985 [moeZR].

Genes
- AWQ23_13485: tRNA(5-methylaminomethyl-2-thiouridylate)-methyltransferase [K00566; EC 2.8.1.13]
- AWQ23_04695: hypothetical protein [K01011; EC 2.8.1.1, 2.8.1.2]
- AWQ23_08660: molybdopterin synthase [K03635; EC 2.8.1.12]
- AWQ23_01580: molybdopterin synthase sulfur carrier subunit [K03636]
- moaC (AWQ23_11420): cyclic pyranopterin monophosphate synthase accessory protein [K03637; EC 4.6.1.17]
- AWQ23_02985: molybdenum cofactor biosynthesis protein B [K03638; EC 2.7.7.75]
- AWQ23_06985: cyclic pyranopterin phosphate synthase MoaA [K03639; EC 4.1.99.22]
- AWQ23_04090: cysteine desulfurase IscS [K04487; EC 2.8.1.7]
- AWQ23_04765: cysteine desulfurase [K04487; EC 2.8.1.7]
- AWQ23_01985: molybdenum cofactor biosynthesis protein MoeB [K21147; EC 2.7.7.80, 2.7.7.-, 2.8.1.11, 2.8.1.-]
